SRR9205598.asm1 (Gibbons-Lab/2021_microbiome_course_data): Nicotinate and nicotinamide metabolism
Organism: an organism or community that the file does not name
3 reactions and 3 genes.
The model file names no subsystems; reactions are grouped by the subsystem or pathway that their identifiers have in BiGG, VMH, KEGG or MetaCyc, so a group may be only a fragment of its pathway.

- L-Aspartate + NAD+ => 2 H+ + Iminoaspartate + NADH in the cytosol. L-aspartate oxidase (EC 1.4.1.21), encoded by k141_54_29 or k141_90_30. Rhea 42440, 42441; KEGG R07410; MetaNetX MNXR96089.
- L-Aspartate + NADP+ => 2 H+ + Iminoaspartate + NADPH in the cytosol. L-aspartate oxidase (EC 1.4.1.21), encoded by k141_54_29 or k141_90_30. Rhea 42444, 42445; KEGG R07407; MetaNetX MNXR96090.
- H+ + Nicotinate + 5-Phospho-alpha-D-ribose 1-diphosphate <=> Nicotinate D-ribonucleotide + Diphosphate in the cytosol. NAPRTase (rev) (EC 2.4.2.11), encoded by k141_127_11. Rhea 13393, 13394; MetaNetX MNXR101910.